NAD phosphorylation and dephosphorylation in an organism or community that the file does not name
Subsystem of L_lactis_NZ9000 (DriesClose/Validation-PaRMMoSaHN), a genome-scale metabolic model of an organism or community that the file does not name. It holds 6 reactions and 1 gene.

1. ATP:NAD+ 2'-phosphotransferase, EC 2.7.1.23
   ATP + NAD => H+ + ADP + NADP  (cytosol)
   Genes: KDHFCO_02020

2. NAD kinase (GTP), EC 2.7.1.23
   NAD + GTP => H+ + NADP + GDP  (cytosol)
   Genes: KDHFCO_02020

3. NAD kinase (dATP), EC 2.7.1.23
   NAD + dATP => H+ + NADP + dADP  (cytosol)
   Genes: KDHFCO_02020

4. NAD kinase (dGTP), EC 2.7.1.23
   NAD + dGTP => H+ + NADP + dGDP  (cytosol)
   Genes: KDHFCO_02020

5. NAD kinase (dCTP), EC 2.7.1.23
   NAD + dCTP => H+ + NADP + dCDP  (cytosol)
   Genes: KDHFCO_02020

6. NAD kinase (dTTP), EC 2.7.1.23
   NAD + TTP => H+ + NADP + dTDP  (cytosol)
   Genes: KDHFCO_02020